Valine, leucine and isoleucine degradation in Acinetobacter baumannii AYE
Subsystem of abamodel (karthik1290/Metrec), a genome-scale metabolic model of Acinetobacter baumannii AYE. It holds 15 reactions and 28 genes.

- NAD+; Nicotinamide adenine dinucleotide + (S)-3-Hydroxyisobutyrate => NADH + 3-Oxopropanoate; Malonate semialdehyde in the cytoplasm or cytosol. 3-hydroxyisobutyrate dehydrogenase (EC 1.1.1.31), encoded by ABAYE3767.
- Flavin adenine dinucleotide; FAD + 3-Methylbutanoyl-CoA <=> FADH2 + 3-Methylcrotonyl-CoA in the cytoplasm or cytosol. 2acyl-CoA dehydrogenase (EC 1.3.99.3, 1.3.99.10), encoded by (ABAYE0476 or ABAYE2013) or ABAYE2288.
- 3-Hydroxyisovaleryl-CoA <=> 3-Methylcrotonyl-CoA in the cytoplasm or cytosol. enoyl-CoA hydratase (EC 4.2.1.17), encoded by ABAYE0482 or ABAYE0915 or ABAYE2065 or ABAYE2290 or ABAYE2304 or ABAYE2311 or ABAYE2369 or ABAYE2370 or ABAYE2628 or ABAYE2852 or ABAYE3186 or ABAYE3763 or ABAYE3764.
- ATP + HCO3 + 3-Methylcrotonyl-CoA => Orthophosphate + ADP + 3-Methylglutaconyl-CoA in the cytoplasm or cytosol. 3-methylcrotonyl-CoA carboxylase (EC 6.4.1.4), encoded by ABAYE0483.
- (2S,3S)-3-Hydroxy-2-methylbutanoyl-CoA => 2-Methylbut-2-enoyl-CoA in the cytoplasm or cytosol. enoyl-CoA hydratase (EC 4.2.1.17), encoded by ABAYE0482 or ABAYE0915 or ABAYE2065 or ABAYE2290 or ABAYE2304 or ABAYE2311 or ABAYE2369 or ABAYE2370 or ABAYE2628 or ABAYE2852 or ABAYE3186 or ABAYE3763 or ABAYE3764.
- Flavin adenine dinucleotide; FAD + (S)-2-Methylbutanoyl-CoA <=> FADH2 + 2-Methylbut-2-enoyl-CoA in the cytoplasm or cytosol. acyl-CoA dehydrogenase (EC 1.3.99.3), encoded by ABAYE0476 or ABAYE2013.
- NAD+; Nicotinamide adenine dinucleotide + (S)-3-Hydroxyisobutyrate <=> NADH + (S)-Methylmalonate semialdehyde in the cytoplasm or cytosol. 3-hydroxyacyl-CoA dehydrogenase (EC 1.1.1.35), encoded by ABAYE1411 or ABAYE2460 or ABAYE3470.
- NAD+; Nicotinamide adenine dinucleotide + (S)-Methylmalonate semialdehyde => NADH + Methylmalonate in the cytoplasm or cytosol. aldehyde dehydrogenase (EC 1.2.1.3), encoded by ABAYE1028 or ABAYE1460 or ABAYE2333 or ABAYE2837.
- (S)-Methylmalonate semialdehyde + L-Alanine <=> Pyruvate + L-3-Amino-isobutanoate; (S)-3-Amino-isobutyrate; L-3-Amino-isobutyrate; (S)-3-Aminoisobutanoate; (S)-3-Amino-2-methylpropanoate in the cytoplasm or cytosol. omega-amino acid--pyruvate aminotransferase(omega-APT) (beta-alanine--pyruvateaminotransferase) (EC 2.6.1.18), encoded by ABAYE1295.
- NAD+; Nicotinamide adenine dinucleotide + (2S,3S)-3-Hydroxy-2-methylbutanoyl-CoA <=> NADH + 2-Methylacetoacetyl-CoA in the cytoplasm or cytosol. 3-hydroxyacyl-CoA dehydrogenase (EC 1.1.1.35), encoded by ABAYE1411 or ABAYE2460 or ABAYE3470.
- CoA; coenzyme A + 2-Methylacetoacetyl-CoA => Acetyl-CoA + Propanoyl-CoA; Propionyl-CoA in the cytoplasm or cytosol. acetyl-CoA acyltransferase (EC 2.3.1.16), encoded by ABAYE3471.
- Flavin adenine dinucleotide; FAD + 2-Methylpropanoyl-CoA <=> FADH2 + 2-Methylprop-2-enoyl-CoA in the cytoplasm or cytosol. acyl-CoA dehydrogenase (EC 1.3.99.3), encoded by ABAYE0476 or ABAYE2013.
- 2-Methylprop-2-enoyl-CoA => (S)-3-Hydroxyisobutyryl-CoA in the cytoplasm or cytosol. enoyl-CoA hydratase (EC 4.2.1.17), encoded by ABAYE0482 or ABAYE0915 or ABAYE2065 or ABAYE2290 or ABAYE2304 or ABAYE2311 or ABAYE2369 or ABAYE2370 or ABAYE2628 or ABAYE2852 or ABAYE3186 or ABAYE3763 or ABAYE3764.
- 2-Oxoglutarate + L-Isoleucine <=> L-Glutamate + (S)-3-Methyl-2-oxopentanoic acid; (S)-3-Methyl-2-oxopentanoate; (3S)-3-Methyl-2-oxopentanoic acid; (3S)-3-Methyl-2-oxopentanoate in the cytoplasm or cytosol. branched-chain amino acid transferase (EC 2.6.1.42), encoded by ABAYE0577.
- 2-Oxoglutarate + L-Leucine <=> L-Glutamate + 4-Methyl-2-oxopentanoate in the cytoplasm or cytosol. branched-chain amino acid transferase (EC 2.6.1.42), encoded by ABAYE0577.